Cell Envelope Biosynthesis in Lactobacillus reuteri DSM 20016
Subsystem of EMBL GEMs Lactobacillus reuteri DSM 20016, a genome-scale metabolic model of Lactobacillus reuteri DSM 20016. It holds 99 reactions and 25 genes.
The model file names no subsystems; reactions are grouped by the subsystem or pathway that their identifiers have in BiGG, VMH, KEGG or MetaCyc, so a group may be only a fragment of its pathway.

- Acetoacetyl-ACP + H+ + NADPH ⇌ (3R)-3-Hydroxyacyl-[acyl-carrier protein] + NADP+ in the cytosol. 3-oxoacyl-[acyl-carrier-protein] reductase (n-C4:0) (EC 1.1.1.100), encoded by WP_003667757.1 or WP_012390529.1.
- (3R)-3-Hydroxyacyl-[acyl-carrier protein] → But-2-enoyl-[acyl-carrier protein] + H2O in the cytosol. 3-hydroxyacyl-[acyl-carrier-protein] dehydratase (n-C4:0) (EC 4.2.1.58), encoded by WP_003667761.1.
- But-2-enoyl-[acyl-carrier protein] + H+ + NADH → Butyryl-ACP (n-C4:0ACP) + NAD+ in the cytosol. Enoyl-[acyl-carrier-protein] reductase (NADH) (n-C4:0) (EC 2.3.1.-), encoded by WP_003667768.1.
- Butyryl-ACP (n-C4:0ACP) + H+ + Malonyl-[acyl-carrier protein] → 3-Oxohexanoyl-[acyl-carrier protein] + Acyl carrier protein + CO2 in the cytosol. 3-oxoacyl-[acyl-carrier-protein] synthase (n-C6:0) (EC 2.3.1.86), encoded by WP_003667758.1.
- 3-Oxohexanoyl-[acyl-carrier protein] + H+ + NADPH ⇌ (R)-3-Hydroxyhexanoyl-[acyl-carrier protein] + NADP+ in the cytosol. 3-oxoacyl-[acyl-carrier-protein] reductase (n-C6:0) (EC 2.3.1.86), encoded by WP_003667757.1 or WP_012390529.1.
- (R)-3-Hydroxyhexanoyl-[acyl-carrier protein] → H2O + Trans-Hex-2-enoyl-[acyl-carrier protein] in the cytosol. 3-hydroxyacyl-[acyl-carrier-protein] dehydratase (n-C6:0) (EC 4.2.1.59), encoded by WP_003667761.1.
- H+ + NADH + Trans-Hex-2-enoyl-[acyl-carrier protein] → Hexanoyl-ACP (n-C6:0ACP) + NAD+ in the cytosol. Enoyl-[acyl-carrier-protein] reductase (NADH) (n-C6:0) (EC 2.3.1.-), encoded by WP_003667768.1.
- H+ + Hexanoyl-ACP (n-C6:0ACP) + Malonyl-[acyl-carrier protein] → 3-Oxooctanoyl-[acyl-carrier protein] + Acyl carrier protein + CO2 in the cytosol. 3-oxoacyl-[acyl-carrier-protein] synthase (n-C8:0) (EC 2.3.1.86), encoded by WP_003667758.1.
- 3-Oxooctanoyl-[acyl-carrier protein] + H+ + NADPH ⇌ (R)-3-Hydroxyoctanoyl-[acyl-carrier protein] + NADP+ in the cytosol. 3-oxoacyl-[acyl-carrier-protein] reductase (n-C8:0) (EC 2.3.1.86), encoded by WP_003667757.1 or WP_012390529.1.
- (R)-3-Hydroxyoctanoyl-[acyl-carrier protein] → H2O + Trans-Oct-2-enoyl-[acyl-carrier protein] in the cytosol. 3-hydroxyacyl-[acyl-carrier-protein] dehydratase (n-C8:0) (EC 4.2.1.59), encoded by WP_003667761.1.
- H+ + NADH + Trans-Oct-2-enoyl-[acyl-carrier protein] → NAD+ + Octanoyl-ACP (n-C8:0ACP) in the cytosol. Enoyl-[acyl-carrier-protein] reductase (NADH) (n-C8:0) (EC 2.3.1.-), encoded by WP_003667768.1.
- H+ + Malonyl-[acyl-carrier protein] + Octanoyl-ACP (n-C8:0ACP) → 3-Oxodecanoyl-[acyl-carrier protein] + Acyl carrier protein + CO2 in the cytosol. 3-oxoacyl-[acyl-carrier-protein] synthase (n-C10:0) (EC 2.3.1.86), encoded by WP_003667758.1.
- 3-Oxodecanoyl-[acyl-carrier protein] + H+ + NADPH ⇌ (R)-3-Hydroxydecanoyl-[acyl-carrier protein] + NADP+ in the cytosol. 3-oxoacyl-[acyl-carrier-protein] reductase (n-C10:0) (EC 2.3.1.86), encoded by WP_003667757.1 or WP_012390529.1.
- (R)-3-Hydroxydecanoyl-[acyl-carrier protein] → H2O + Trans-Dec-2-enoyl-[acyl-carrier protein] in the cytosol. 3-hydroxyacyl-[acyl-carrier-protein] dehydratase (n-C10:0) (EC 4.2.1.59), encoded by WP_003667761.1.
- H+ + NADH + Trans-Dec-2-enoyl-[acyl-carrier protein] → Decanoyl-ACP (n-C10:0ACP) + NAD+ in the cytosol. Enoyl-[acyl-carrier-protein] reductase (NADH) (n-C10:0) (EC 2.3.1.-), encoded by WP_003667768.1.
- Decanoyl-ACP (n-C10:0ACP) + H+ + Malonyl-[acyl-carrier protein] → 3-Oxododecanoyl-[acyl-carrier protein] + Acyl carrier protein + CO2 in the cytosol. 3-oxoacyl-[acyl-carrier-protein] synthase (n-C12:0) (EC 2.3.1.86), encoded by WP_003667758.1.
- 3-Oxododecanoyl-[acyl-carrier protein] + H+ + NADPH ⇌ (R)-3-Hydroxydodecanoyl-[acyl-carrier protein] + NADP+ in the cytosol. 3-oxoacyl-[acyl-carrier-protein] reductase (n-C12:0) (EC 2.3.1.86), encoded by WP_003667757.1 or WP_012390529.1.
- (R)-3-Hydroxydodecanoyl-[acyl-carrier protein] → H2O + Trans-Dodec-2-enoyl-[acyl-carrier protein] in the cytosol. 3-hydroxyacyl-[acyl-carrier-protein] dehydratase (n-C12:0) (EC 4.2.1.59), encoded by WP_003667761.1.
- H+ + NADH + Trans-Dodec-2-enoyl-[acyl-carrier protein] → Dodecanoyl-ACP (n-C12:0ACP) + NAD+ in the cytosol. Enoyl-[acyl-carrier-protein] reductase (NADH) (n-C12:0) (EC 2.3.1.-), encoded by WP_003667768.1.
- Dodecanoyl-ACP (n-C12:0ACP) + H+ + Malonyl-[acyl-carrier protein] → 3-Oxotetradecanoyl-[acyl-carrier protein] + Acyl carrier protein + CO2 in the cytosol. 3-oxoacyl-[acyl-carrier-protein] synthase (n-C14:0) (EC 2.3.1.86), encoded by WP_003667758.1.
- 3-Oxotetradecanoyl-[acyl-carrier protein] + H+ + NADPH ⇌ (R)-3-Hydroxytetradecanoyl-[acyl-carrier protein] + NADP+ in the cytosol. 3-oxoacyl-[acyl-carrier-protein] reductase (n-C14:0) (EC 2.3.1.86), encoded by WP_003667757.1 or WP_012390529.1.
- (R)-3-Hydroxytetradecanoyl-[acyl-carrier protein] → H2O + Trans-Tetradec-2-enoyl-[acyl-carrier protein] in the cytosol. 3-hydroxyacyl-[acyl-carrier-protein] dehydratase (n-C14:0) (EC 4.2.1.59), encoded by WP_003667761.1.
- H+ + NADH + Trans-Tetradec-2-enoyl-[acyl-carrier protein] → Myristoyl-ACP (n-C14:0ACP) + NAD+ in the cytosol. Enoyl-[acyl-carrier-protein] reductase (NADH) (n-C14:0) (EC 2.3.1.-), encoded by WP_003667768.1.
- H+ + Malonyl-[acyl-carrier protein] + Myristoyl-ACP (n-C14:0ACP) → 3-Oxohexadecanoyl-[acyl-carrier protein] + Acyl carrier protein + CO2 in the cytosol. 3-oxoacyl-[acyl-carrier-protein] synthase (n-C16:0) (EC 2.3.1.86), encoded by WP_003667758.1.
- 3-Oxohexadecanoyl-[acyl-carrier protein] + H+ + NADPH ⇌ R-3-hydroxypalmitoyl-[acyl-carrier protein] + NADP+ in the cytosol. 3-oxoacyl-[acyl-carrier-protein] reductase (n-C16:0) (EC 2.3.1.86), encoded by WP_003667757.1 or WP_012390529.1.
- R-3-hydroxypalmitoyl-[acyl-carrier protein] → H2O + Trans-Hexadec-2-enoyl-[acyl-carrier protein] in the cytosol. 3-hydroxyacyl-[acyl-carrier-protein] dehydratase (n-C16:0) (EC 4.2.1.59), encoded by WP_003667761.1.
- H+ + NADH + Trans-Hexadec-2-enoyl-[acyl-carrier protein] → NAD+ + Palmitoyl-ACP (n-C16:0ACP) in the cytosol. Enoyl-[acyl-carrier-protein] reductase (NADH) (n-C16:0) (EC 1.3.1.9), encoded by WP_003667768.1.
- H+ + Malonyl-[acyl-carrier protein] + Palmitoyl-ACP (n-C16:0ACP) → 3-Oxooctadecanoyl-[acyl-carrier protein] + Acyl carrier protein + CO2 in the cytosol. 3-oxoacyl-[acyl-carrier-protein] synthase (n-C18:0) (EC 2.3.1.41), encoded by WP_003667758.1.
- 3-Oxooctadecanoyl-[acyl-carrier protein] + H+ + NADPH ⇌ (R)-3-Hydroxyoctadecanoyl-[acyl-carrier protein] + NADP+ in the cytosol. 3-oxoacyl-[acyl-carrier-protein] reductase (n-C18:0) (EC 1.1.1.100), encoded by WP_003667757.1 or WP_012390529.1.
- (R)-3-Hydroxyoctadecanoyl-[acyl-carrier protein] → H2O + Trans-octadec-2-enoyl-[acyl-carrier protein] in the cytosol. 3-hydroxyacyl-[acyl-carrier-protein] dehydratase (n-C18:0) (EC 4.2.1.61), encoded by WP_003667761.1.
- H+ + NADH + Trans-octadec-2-enoyl-[acyl-carrier protein] → NAD+ + Octadecanoyl-ACP (n-C18:0ACP) in the cytosol. Enoyl-[acyl-carrier-protein] reductase (NADH) (n-C18:0) (EC 1.3.1.9), encoded by WP_003667768.1.
- H+ + NADPH + Trans-octadec-2-enoyl-[acyl-carrier protein] → NADP+ + Octadecanoyl-ACP (n-C18:0ACP) in the cytosol. Enoyl-[acyl-carrier-protein] reductase (NADPH) (n-C18:0) (EC 1.3.1.10), encoded by WP_003667768.1.
- Acyl carrier protein + ATP + Tetradecanoate (n-C14:0) → AMP + Myristoyl-ACP (n-C14:0ACP) + Diphosphate in the cytosol. Acyl-[acyl-carrier-protein] synthetase (n-C14:0) (EC 6.2.1.20), no gene assigned.
- Acyl carrier protein + ATP + Hexadecanoate (n-C16:0) → AMP + Palmitoyl-ACP (n-C16:0ACP) + Diphosphate in the cytosol. Acyl-[acyl-carrier-protein] synthetase  (n-C16:0) (EC 6.2.1.20), no gene assigned.
- Acyl carrier protein + ATP + Hexadecenoate (n-C16:1) → AMP + Cis-hexadec-9-enoyl-[acyl-carrier protein] (n-C16:1) + Diphosphate in the cytosol. Acyl-[acyl-carrier-protein] synthetase  (n-C16:1), no gene assigned.
- H+ + Cis-hexadec-9-enoyl-[acyl-carrier protein] (n-C16:1) + Malonyl-[acyl-carrier protein] → 3-oxo-cis-vacc-11-enoyl-[acyl-carrier protein] + Acyl carrier protein + CO2 in the cytosol. 3-oxoacyl-[acyl-carrier-protein] synthase (n-C18:1) (EC 2.3.1.179), encoded by WP_003667758.1.
- 3-oxo-cis-vacc-11-enoyl-[acyl-carrier protein] + H+ + NADPH → (R)-3-hydroxy-cis-vacc-11-enoyl-[acyl-carrier protein] + NADP+ in the cytosol. 3-oxoacyl-[acyl-carrier-protein] reductase (n-C18:1) (EC 1.1.1.100), encoded by WP_003667757.1 or WP_012390529.1.
- (R)-3-hydroxy-cis-vacc-11-enoyl-[acyl-carrier protein] → H2O + Trans-3-cis-11-vacceoyl-[acyl-carrier protein] in the cytosol. 3-hydroxyacyl-[acyl-carrier-protein] dehydratase (n-C18:1) (EC 4.2.1.61), encoded by WP_003667761.1.
- H+ + NADH + Trans-3-cis-11-vacceoyl-[acyl-carrier protein] → NAD+ + Cis-octadec-11-enoyl-[acyl-carrier protein] (n-C18:1) in the cytosol. Enoyl-[acyl-carrier-protein] reductase (NADH) (n-C18:1) (EC 1.3.1.9), encoded by WP_003667768.1.
- H+ + NADPH + Trans-3-cis-11-vacceoyl-[acyl-carrier protein] → NADP+ + Cis-octadec-11-enoyl-[acyl-carrier protein] (n-C18:1) in the cytosol. Enoyl-[acyl-carrier-protein] reductase (NADPH) (n-C18:1) (EC 1.3.1.10), encoded by WP_003667768.1.
- Acyl carrier protein + ATP + Octadecanoate (n-C18:0) → AMP + Octadecanoyl-ACP (n-C18:0ACP) + Diphosphate in the cytosol. Acyl-[acyl-carrier-protein] synthetase  (n-C18:0) (EC 6.2.1.20), no gene assigned.
- Acyl carrier protein + ATP + Dodecanoate (n-C12:0) → AMP + Dodecanoyl-ACP (n-C12:0ACP) + Diphosphate in the cytosol. Acyl-[acyl-carrier-protein] synthetase  (n-C12:0) (EC 6.2.1.), no gene assigned.
- Acyl carrier protein + ATP + Decanoate (n-C10:0) → AMP + Decanoyl-ACP (n-C10:0ACP) + Diphosphate in the cytosol. Acyl-[acyl-carrier-protein] synthetase  (n-C10:0) (EC 6.2.1.20), no gene assigned.
- Acyl carrier protein + ATP + Octanoate (n-C8:0) → AMP + Octanoyl-ACP (n-C8:0ACP) + Diphosphate in the cytosol. Acyl-[acyl-carrier-protein] synthetase  (n-C8:0) (EC 6.2.1.), no gene assigned.
- H+ + NADPH + Trans-Hexadec-2-enoyl-[acyl-carrier protein] → NADP+ + Palmitoyl-ACP (n-C16:0ACP) in the cytosol. Enoyl-[acyl-carrier-protein] reductase (NADPH) (n-C16:0) (EC 1.3.1.10), encoded by WP_003667768.1.
- H+ + NADPH + Trans-Tetradec-2-enoyl-[acyl-carrier protein] → Myristoyl-ACP (n-C14:0ACP) + NADP+ in the cytosol. Enoyl-[acyl-carrier-protein] reductase (NADPH) (n-C14:0) (EC 2.3.1.86), encoded by WP_003667768.1.
- H+ + NADPH + Trans-Dodec-2-enoyl-[acyl-carrier protein] → Dodecanoyl-ACP (n-C12:0ACP) + NADP+ in the cytosol. Enoyl-[acyl-carrier-protein] reductase (NADPH) (n-C12:0) (EC 2.3.1.86), encoded by WP_003667768.1.
- H+ + NADPH + Trans-Dec-2-enoyl-[acyl-carrier protein] → Decanoyl-ACP (n-C10:0ACP) + NADP+ in the cytosol. Enoyl-[acyl-carrier-protein] reductase (NADPH) (n-C10:0) (EC 2.3.1.86), encoded by WP_003667768.1.
- Trans-Dec-2-enoyl-[acyl-carrier protein] ⇌ Cis-dec-3-enoyl-[acyl-carrier protein] (n-C10:1) in the cytosol. Trans-2-decenoyl-ACP isomerase, no gene assigned.
- Cis-dec-3-enoyl-[acyl-carrier protein] (n-C10:1) + H+ + Malonyl-[acyl-carrier protein] → 3-oxo-cis-dodec-5-enoyl-[acyl-carrier protein] + Acyl carrier protein + CO2 in the cytosol. 3-oxoacyl-[acyl-carrier-protein] synthase (n-C12:1) (EC 2.3.1.41), encoded by WP_003667758.1.
- 3-oxo-cis-dodec-5-enoyl-[acyl-carrier protein] + H+ + NADPH → (R)-3-hydroxy-cis-dodec-5-enoyl-[acyl-carrier protein] + NADP+ in the cytosol. 3-oxoacyl-[acyl-carrier-protein] reductase (n-C12:1) (EC 1.1.1.100), encoded by WP_003667757.1 or WP_012390529.1.
- (R)-3-hydroxy-cis-dodec-5-enoyl-[acyl-carrier protein] → H2O + Trans-3-cis-5-dodecenoyl-[acyl-carrier protein] in the cytosol. 3-hydroxyacyl-[acyl-carrier-protein] dehydratase (n-C12:1) (EC 4.2.1.61), encoded by WP_003667761.1.
- H+ + NADH + Trans-3-cis-5-dodecenoyl-[acyl-carrier protein] → Cis-dodec-5-enoyl-[acyl-carrier protein] (n-C12:1) + NAD+ in the cytosol. Enoyl-[acyl-carrier-protein] reductase (NADH) (n-C12:1) (EC 1.3.1.9), encoded by WP_003667768.1.
- Cis-dodec-5-enoyl-[acyl-carrier protein] (n-C12:1) + H+ + Malonyl-[acyl-carrier protein] → 3-oxo-cis-myristol-7-eoyl-[acyl-carrier protein] + Acyl carrier protein + CO2 in the cytosol. 3-oxoacyl-[acyl-carrier-protein] synthase (n-C14:1) (EC 2.3.1.41), encoded by WP_003667758.1.
- 3-oxo-cis-myristol-7-eoyl-[acyl-carrier protein] + H+ + NADPH → (R)-3-hydroxy-cis-myristol-7-eoyl-[acyl-carrier protein] + NADP+ in the cytosol. 3-oxoacyl-[acyl-carrier-protein] reductase (n-C14:1) (EC 1.1.1.100), encoded by WP_003667757.1 or WP_012390529.1.
- (R)-3-hydroxy-cis-myristol-7-eoyl-[acyl-carrier protein] → H2O + Trans-3-cis-7-myristoleoyl-[acyl-carrier protein] in the cytosol. 3-hydroxyacyl-[acyl-carrier-protein] dehydratase (n-C14:1) (EC 4.2.1.61), encoded by WP_003667761.1.
- H+ + NADH + Trans-3-cis-7-myristoleoyl-[acyl-carrier protein] → NAD+ + Cis-tetradec-7-enoyl-[acyl-carrier protein] (n-C14:1) in the cytosol. Enoyl-[acyl-carrier-protein] reductase (NADH) (n-C14:1) (EC 1.3.1.9), encoded by WP_003667768.1.
- H+ + Malonyl-[acyl-carrier protein] + Cis-tetradec-7-enoyl-[acyl-carrier protein] (n-C14:1) → 3-oxo-cis-palm-9-eoyl-[acyl-carrier protein] + Acyl carrier protein + CO2 in the cytosol. 3-oxoacyl-[acyl-carrier-protein] synthase (n-C16:1) (EC 2.3.1.41), encoded by WP_003667758.1.
- 3-oxo-cis-palm-9-eoyl-[acyl-carrier protein] + H+ + NADPH → (R)-3-hydroxy-cis-palm-9-eoyl-[acyl-carrier protein] + NADP+ in the cytosol. 3-oxoacyl-[acyl-carrier-protein] reductase (n-C16:1) (EC 1.1.1.100), encoded by WP_003667757.1 or WP_012390529.1.
- (R)-3-hydroxy-cis-palm-9-eoyl-[acyl-carrier protein] → H2O + Trans-3-cis-9-palmitoleoyl-[acyl-carrier protein] in the cytosol. 3-hydroxyacyl-[acyl-carrier-protein] dehydratase (n-C16:1) (EC 4.2.1.61), encoded by WP_003667761.1.
- H+ + NADH + Trans-3-cis-9-palmitoleoyl-[acyl-carrier protein] → Cis-hexadec-9-enoyl-[acyl-carrier protein] (n-C16:1) + NAD+ in the cytosol. Enoyl-[acyl-carrier-protein] reductase (NADH) (n-C16:1) (EC 1.3.1.9), encoded by WP_003667768.1.
- H+ + NADPH + Trans-3-cis-9-palmitoleoyl-[acyl-carrier protein] → Cis-hexadec-9-enoyl-[acyl-carrier protein] (n-C16:1) + NADP+ in the cytosol. Enoyl-[acyl-carrier-protein] reductase (NADPH) (n-C16:1) (EC 1.3.1.10), encoded by WP_003667768.1.
- H+ + NADPH + Trans-3-cis-7-myristoleoyl-[acyl-carrier protein] → NADP+ + Cis-tetradec-7-enoyl-[acyl-carrier protein] (n-C14:1) in the cytosol. Enoyl-[acyl-carrier-protein] reductase (NADPH) (n-C14:1) (EC 1.3.1.10), encoded by WP_003667768.1.
- H+ + NADPH + Trans-3-cis-5-dodecenoyl-[acyl-carrier protein] → Cis-dodec-5-enoyl-[acyl-carrier protein] (n-C12:1) + NADP+ in the cytosol. Enoyl-[acyl-carrier-protein] reductase (NADPH) (n-C12:1) (EC 1.3.1.10), encoded by WP_003667768.1.
- H+ + NADPH + Trans-Oct-2-enoyl-[acyl-carrier protein] → NADP+ + Octanoyl-ACP (n-C8:0ACP) in the cytosol. Enoyl-[acyl-carrier-protein] reductase (NADPH) (n-C8:0) (EC 2.3.1.86), encoded by WP_003667768.1.
- H+ + NADPH + Trans-Hex-2-enoyl-[acyl-carrier protein] → Hexanoyl-ACP (n-C6:0ACP) + NADP+ in the cytosol. Enoyl-[acyl-carrier-protein] reductase (NADPH) (n-C6:0) (EC 2.3.1.86), encoded by WP_003667768.1.
- But-2-enoyl-[acyl-carrier protein] + H+ + NADPH → Butyryl-ACP (n-C4:0ACP) + NADP+ in the cytosol. Enoyl-[acyl-carrier-protein] reductase (NADPH) (n-C4:0) (EC 2.3.1.86), encoded by WP_003667768.1.
- 2 D-Alanine + ATP ⇌ ADP + D-Alanyl-D-alanine + H+ + Phosphate in the cytosol. D-alanine-D-alanine ligase (reversible) (EC 6.3.2.4), encoded by WP_003667568.1.
- D-Alanyl-D-alanine + ATP + UDP-N-acetylmuramoyl-L-alanyl-D-gamma-glutamyl-meso-2,6-diaminopimelate → ADP + H+ + Phosphate + UDP-N-acetylmuramoyl-L-alanyl-D-glutamyl-meso-2,6-diaminopimeloyl-D-alanyl-D-alanine in the cytosol. UDP-N-acetylmuramoyl-L-alanyl-D-glutamyl-meso-2,6-diaminopimeloyl-D-alanyl-D-alanine synthetase (EC 6.3.2.10), encoded by WP_003667237.1.
- Undecaprenyl phosphate + UDP-N-acetylmuramoyl-L-alanyl-D-glutamyl-meso-2,6-diaminopimeloyl-D-alanyl-D-alanine → Undecaprenyl-diphospho-N-acetylmuramoyl-L-alanyl-D-glutamyl-meso-2,6-diaminopimeloyl-D-alanyl-D-alanine + UMP in the cytosol. Phospho-N-acetylmuramoyl-pentapeptide-transferase (meso-2,6-diaminopimelate) (EC 2.7.8.13), encoded by WP_003666758.1.
- UDP-N-acetyl-D-glucosamine + Undecaprenyl-diphospho-N-acetylmuramoyl-L-alanyl-D-glutamyl-meso-2,6-diaminopimeloyl-D-alanyl-D-alanine → H+ + Undecaprenyl-diphospho-N-acetylmuramoyl-(N-acetylglucosamine)-L-ala-D-glu-meso-2,6-diaminopimeloyl-D-ala-D-ala + UDP in the cytosol. UDP-N-acetylglucosamine-N-acetylmuramyl-(pentapeptide)pyrophosphoryl-undecaprenol N-acetylglucosamine transferase (EC 2.4.1.227), encoded by WP_003668321.1.
- Decanoyl-CoA (n-C10:0CoA) + H2O → CoA + Decanoate (n-C10:0) + H+ in the cytosol. Fatty-acid-CoA thioesterase (decanoate) (EC 3.1.2.2), no gene assigned.
- Dodecanoyl-CoA (n-C12:0CoA) + H2O → CoA + Dodecanoate (n-C12:0) + H+ in the cytosol. Fatty-acid-CoA thioesterase (dodecanoate) (EC 3.1.2.2), no gene assigned.
- H2O + Tetradecanoyl-CoA (n-C14:0CoA) → CoA + H+ + Tetradecanoate (n-C14:0) in the cytosol. Fatty-acid-CoA thioesterase (tetradecanoate) (EC 3.1.2.2), encoded by WP_003667454.1.
- H2O + Stearoyl-CoA (n-C18:0CoA) → CoA + H+ + Octadecanoate (n-C18:0) in the cytosol. Fatty-acid-CoA thioesterase (octadecanoate) (EC 3.1.2.2), no gene assigned.
- H2O + Octanoyl-CoA (n-C8:0CoA) → CoA + H+ + Octanoate (n-C8:0) in the cytosol. Fatty-acid-CoA thioesterase (octanoate), no gene assigned.
- ATP [cytosol] + CoA [cytosol] + H+ [periplasm] + Tetradecenoate (n-C14:1) [periplasm] → AMP [cytosol] + H+ [cytosol] + Diphosphate [cytosol] + Tetradecenoyl-CoA (n-C14:1CoA) [cytosol]. Fatty-acid-CoA ligase (tetradecenoate transport via vectoral Co-A coupling), no gene assigned.
- H2O + Tetradecenoyl-CoA (n-C14:1CoA) → CoA + H+ + Tetradecenoate (n-C14:1) in the cytosol. Fatty-acid-CoA thioesterase (tetradecenoate), no gene assigned.
- ATP [cytosol] + CoA [cytosol] + H+ [periplasm] + Hexadecanoate (n-C16:0) [periplasm] → AMP [cytosol] + H+ [cytosol] + Palmitoyl-CoA (n-C16:0CoA) [cytosol] + Diphosphate [cytosol]. Fatty-acid-CoA ligase (hexadecanoate transport via vectoral Co-A coupling), no gene assigned.
- ATP [cytosol] + CoA [cytosol] + H+ [periplasm] + Hexadecenoate (n-C16:1) [periplasm] → AMP [cytosol] + H+ [cytosol] + Hexadecenoyl-CoA (n-C16:1CoA) [cytosol] + Diphosphate [cytosol]. Fatty-acid-CoA ligase (hexadecenoate transport via vectoral Co-A coupling), no gene assigned.
- Acetyl-CoA + D-Glucosamine 1-phosphate → N-Acetyl-D-glucosamine 1-phosphate + CoA + H+ in the cytosol. Glucosamine-1-phosphate N-acetyltransferase (EC 2.3.1.157), encoded by WP_003667195.1.
- N-Acetyl-D-glucosamine 1-phosphate + H+ + UTP → Diphosphate + UDP-N-acetyl-D-glucosamine in the cytosol. UDP-N-acetylglucosamine diphosphorylase (EC 2.7.7.23), encoded by WP_003667195.1.
- Phosphoenolpyruvate + UDP-N-acetyl-D-glucosamine → Phosphate + UDP-N-acetyl-3-O-(1-carboxyvinyl)-D-glucosamine in the cytosol. UDP-N-acetylglucosamine 1-carboxyvinyltransferase (EC 2.5.1.7), encoded by WP_003667214.1 or WP_003667561.1.
- H+ + NADPH + UDP-N-acetyl-3-O-(1-carboxyvinyl)-D-glucosamine → NADP+ + UDP-N-acetylmuramate in the cytosol. UDP-N-acetylenolpyruvoylglucosamine reductase (EC 1.3.1.98), encoded by WP_003667490.1.
- L-Alanine + ATP + UDP-N-acetylmuramate → ADP + H+ + Phosphate + UDP-N-acetylmuramoyl-L-alanine in the cytosol. UDP-N-acetylmuramoyl-L-alanine synthetase (EC 6.3.2.8), encoded by WP_003668496.1.
- ATP + D-Glutamate + UDP-N-acetylmuramoyl-L-alanine → ADP + H+ + Phosphate + UDP-N-acetylmuramoyl-L-alanyl-D-glutamate in the cytosol. UDP-N-acetylmuramoyl-L-alanyl-D-glutamate synthetase (EC 6.3.2.9), encoded by WP_003668324.1.
- Meso-2,6-Diaminoheptanedioate + ATP + UDP-N-acetylmuramoyl-L-alanyl-D-glutamate → ADP + H+ + Phosphate + UDP-N-acetylmuramoyl-L-alanyl-D-gamma-glutamyl-meso-2,6-diaminopimelate in the cytosol. UDP-N-acetylmuramoyl-L-alanyl-D-glutamyl-meso-2,6-diaminopimelate synthetase (EC 6.3.2.13), encoded by WP_003667547.1 or WP_003669475.1.
- D-Glucose 1-phosphate + H+ + UTP → Diphosphate + UDPglucose in the cytosol. UTP-glucose-1-phosphate uridylyltransferase (irreversible) (EC 2.7.7.9), encoded by WP_003666398.1.
- D-Fructose 6-phosphate + L-Glutamine → D-Glucosamine 6-phosphate + L-Glutamate in the cytosol. Glutamine-fructose-6-phosphate transaminase (EC 2.6.1.16), encoded by WP_003667498.1.
- D-Glucosamine 1-phosphate ⇌ D-Glucosamine 6-phosphate in the cytosol. Phosphoglucosamine mutase (EC 5.4.2.10), encoded by WP_003667497.1.
- D-Glutamate ⇌ L-Glutamate in the cytosol. Glutamate racemase (EC 5.1.1.3), encoded by WP_003667643.1.
- H2O + 1D-myo-Inositol 1-phosphate → Myo-Inositol + Phosphate in the cytosol. Myo-inositol 1-phosphatase (EC 3.1.3.25), encoded by WP_003668261.1.
- 2 Undecaprenyl-diphospho-N-acetylmuramoyl-(N-acetylglucosamine)-L-ala-D-glu-meso-2,6-diaminopimeloyl-D-ala-D-ala → 2 H+ + Two linked disacharide pentapeptide murein units (uncrosslinked, middle of chain) + 2 Undecaprenyl diphosphate in the extracellular space. Murein polymerizing transglycosylase, encoded by WP_003668519.1.
- Two linked disacharide pentapeptide murein units (uncrosslinked, middle of chain) → D-Alanine + Two disacharide linked murein units, pentapeptide crosslinked tetrapeptide (A2pm->D-ala) (middle of chain) in the extracellular space. Murein crosslinking transpeptidase 1A:(A2pm->D-ala) (periplasm), encoded by WP_003668519.1.
- Two linked disacharide pentapeptide murein units (uncrosslinked, middle of chain) → D-Alanyl-D-alanine + Two disacharide linked murein units, pentapeptide corsslinked tripeptide (A2pm->A2pm) (middle of chain) in the extracellular space. Murein crosslinking transpeptidase 1B:(A2pm->A2pm) (periplasm), encoded by WP_003668519.1.
- Two linked disacharide pentapeptide murein units (uncrosslinked, middle of chain) + Undecaprenyl-diphospho-N-acetylmuramoyl-(N-acetylglucosamine)-L-ala-D-glu-meso-2,6-diaminopimeloyl-D-ala-D-ala → H+ + Three linked disacharide pentapeptide murein units (uncrosslinked, middle of chain) + Undecaprenyl diphosphate in the extracellular space. Murein polymerizing transglycosylase 2 (three linked units), encoded by WP_003668519.1.
- Three linked disacharide pentapeptide murein units (uncrosslinked, middle of chain) → 2 D-Alanine + Three disacharide linked murein units (pentapeptide crosslinked tetrapeptide (A2pm->D-ala) tetrapeptide corsslinked tetrapeptide (A2pm->D-ala)) (middle of chain) in the extracellular space. Murein crosslinking transpeptidase 1A:(A2pm->D-ala) (periplasm), encoded by WP_003668519.1.
- DTDP-4-dehydro-6-deoxy-L-mannose + H+ + NADPH → DTDP-L-rhamnose + NADP+ in the cytosol. DTDP-4-dehydrorhamnose reductase (EC 1.1.1.133), encoded by WP_003667041.1.
- H2O + Undecaprenyl diphosphate → H+ + Phosphate + Undecaprenyl phosphate in the cytosol. Undecaprenyl-diphosphatase, no gene assigned.

Genes: WP_003667761.1, WP_003667757.1, WP_012390529.1, WP_003667758.1, WP_003667568.1, WP_003667768.1, WP_003667454.1, WP_003667195.1, WP_003666398.1, WP_003667498.1, WP_003667643.1, WP_003668519.1, WP_003668261.1, WP_003666758.1, WP_003667497.1, WP_003667041.1, WP_003667547.1, WP_003669475.1, WP_003667214.1, WP_003667561.1, WP_003668321.1, WP_003668324.1, WP_003668496.1, WP_003667490.1, WP_003667237.1